One subsystem of Lactobacillus plantarum strain CGMCC 8198 (Tjmoutinho/Lactobacillus), a genome-scale metabolic model of Lactiplantibacillus plantarum: 14 reactions and 20 genes.
The model file names no subsystems; reactions are grouped by the subsystem or pathway that their identifiers have in BiGG, VMH, KEGG or MetaCyc, so a group may be only a fragment of its pathway.

reaction | equation | compartment | EC | gene rule | PMID
Succinate-semialdehyde:NADP+ oxidoreductase | H2O + NADP + 4-Oxobutanoate => NADPH + Succinate + 2 H+ | cytosol | 1.2.1.16, 1.2.1.79 | 1590_._308_._peg_._2540 | -
N-Acetyl-L-aspartate amidohydrolase | H2O + N-Acetyl-L-aspartate <=> Acetate + L-Aspartate | cytosol | 3.5.1.15 | 1590_._308_._peg_._2149 | -
L-aspartate:L-glutamine amido-ligase (AMP-forming) | H2O + ATP + L-Aspartate + L-Glutamine => PPi + AMP + L-Glutamate + 2 H+ + L-Asparagine | cytosol | 6.3.5.4 | 1590_._308_._peg_._2535 or 1590_._308_._peg_._683 | -
L-Glutamate:ammonia ligase (ADP-forming) | ATP + NH3 + L-Glutamate => ADP + Phosphate + L-Glutamine + H+ | cytosol | 6.3.1.2 | 1590_._308_._peg_._129 | -
L-Glutamate:NADP+ oxidoreductase (deaminating) | H2O + NADP + L-Glutamate <=> NADPH + NH3 + 2-Oxoglutarate + H+ | cytosol | 1.4.1.3, 1.4.1.4 | 1590_._308_._peg_._162 | -
L-Aspartate:2-oxoglutarate aminotransferase | 2-Oxoglutarate + L-Aspartate <=> L-Glutamate + Oxaloacetate | cytosol | 2.6.1.1 | 1590_._308_._peg_._1281 or 1590_._308_._peg_._246 or 1590_._308_._peg_._247 or 1590_._308_._peg_._591 or 1590_._308_._peg_._845 or 1590_._308_._peg_._967 or 1590_._308_._peg_._969 | -
L-glutamate 1-carboxy-lyase (4-aminobutanoate-forming) | L-Glutamate + H+ => CO2 + GABA | cytosol | 4.1.1.15 | 1590_._308_._peg_._2841 | -
L-Asparagine amidohydrolase | H2O + L-Asparagine => NH3 + L-Aspartate | cytosol | 3.5.1.1, 3.5.1.38 | 1590_._308_._peg_._2217 | -
L-Aspartate:ammonia ligase (AMP-forming) | ATP + NH3 + L-Aspartate => PPi + AMP + 2 H+ + L-Asparagine | cytosol | 6.3.1.1, 6.3.5.4 | 1590_._308_._peg_._663 | -
L-Citrulline:L-aspartate ligase (AMP-forming) | ATP + L-Aspartate + Citrulline <=> PPi + AMP + 2 H+ + L-Argininosuccinate | cytosol | 6.3.4.5 | 1590_._308_._peg_._418 | -
2-(Nomega-L-arginino)succinate arginine-lyase (fumarate-forming) | L-Argininosuccinate <=> L-Arginine + Fumarate | cytosol | 4.3.2.1 | 1590_._308_._peg_._419 | -
L-Aspartate ammonia-lyase | L-Aspartate <=> NH3 + Fumarate | cytosol | 3.5.1.38, 4.3.1.1 | 1590_._308_._peg_._2321 | -
Succinate-semialdehyde:NAD+ oxidoreductase | H2O + NAD + 4-Oxobutanoate => NADH + Succinate + 2 H+ | cytosol | 1.2.1.16, 1.2.1.24 | 1590_._308_._peg_._2540 | -
Carbon-dioxide:ammonia ligase (ADP-forming,carbamate-phosphorylating) | H2O + 2 ATP + CO2 + NH3 <=> 2 ADP + Phosphate + 3 H+ + Carbamoylphosphate | cytosol | 6.3.4.16, 6.3.4.16- | 1590_._308_._peg_._73 | -

Subsystem: Alanine, aspartate and glutamate metabolism